Organism: Escherichia coli
Category: Metabolic

## Summary
Phospholipids are membrane components in E. coli. The major phospholipids of E. coli are phosphatidylethanolamine, phosphatidylglycerol and cardiolipin. All phospholipids contain sn-glycerol-3-phosphate esterified with fatty acids at the sn-1 and sn-2 positions. The reaction starts from a glycerone phosphate (dihydroxyacetone phosphate) produced in glycolysis. The glycerone phosphate is transformed to a sn-glycerol 3-phosphate (glycerol 3 phosphate) by NADPH driven glycerol-3-phosphate dehydrogenase. Sn-glycerol 3-phosphate is transformed to a 1-acyl-sn-glycerol 3-phosphate(1-oleyl-2-lyso-phosphatidate , 1-palmitoylglycerol 3-phosphate , 1-stearoyl-sn-glycerol 3-phosphate). This can be achieve by a sn-glycerol-3-phosphate 1-0-acyltransferase that interacts either with a long-chain acyl-CoA or with an acyl-[acp]. The 1-acyl-sn-glycerol 3-phosphate is transformed into a 1,2-diacyl-sn-glycerol 3-phosphate through a 1-acylglycerol-3-phosphate O-acyltransferase. This compound is then converted into a CPD-diacylglycerol through a CTP (phosphatidate cytididyltransferase. CPD-diacylglycerol can be transformed either to a L-1-phosphatidylserine or a L-1-phosphatidylglycerol-phosphate through a phosphatidylserine synthase or a phosphatidylglycerophosphate synthase respectively. The L-1-phosphatidylserine transforms into L-1-phosphatidylethanolamine through a phosphatidylserine decarboxylase, o the other hand L-1-phosphatidylglycerol-phosphate gets transformed into a L-1-phosphatidyl-glycerol through a phosphatidylglycerophosphatase. These 2 products combines produce a cardiolipin and a ethanolamine. The L-1 phosphatidyl-glycerol can also interact with cardiolipin synthase resulting in a glycerol and a cardiolipin.

## References
PMID 26443744

Pathway: Phospholipid Biosynthesis CL(12:0/14:1(11Z)/22:0/24:1(11Z)) (PW758055)